ubiquinol-7 biosynthesis (eukaryotic) in Phytophthora infestans
Subsystem of 16bestgem Phytophthora infestans, a genome-scale metabolic model of Phytophthora infestans. It holds 3 reactions and 8 genes.

- all-trans-heptaprenyl diphosphate + 4-Hydroxybenzoate → 4-hydroxy-3-heptaprenylbenzoate + diphosphate in the cytosol. RXN-9222, encoded by (PITG_02846T0) or (PITG_12494T0 and PITG_21215T0) or (PITG_01407T0 and PITG_01408T0).
- S-adenosyl-L-methionine + 2-methoxy-6-all trans-heptaprenyl-1,4-benzoquinol → H+ + 6-methoxy-3-methyl-2-all-trans-heptaprenyl-1,4-benzoquinol + S-adenosyl-L-homocysteine in the cytosol. 2-heptaprenyl-6-methoxy-1,4-benzoquinone methyltransferase, encoded by PITG_07701T0 and PITG_19949T0.
- S-adenosyl-L-methionine + 3-demethylubiquinol-7 → H+ + ubiquinol-7 + S-adenosyl-L-homocysteine in the cytosol. 3-demethylubiquinone-7 3-O-methyltransferase, encoded by PITG_17074T0.

Genes: PITG_02846T0, PITG_12494T0, PITG_21215T0, PITG_01407T0, PITG_01408T0, PITG_07701T0, PITG_19949T0, PITG_17074T0